model_aferrooxidans_tese (ruirnunes/MicrobialCommunity): Carotenoid biosynthesis
Organism: an organism or community that the file does not name
3 reactions and 1 gene.

1. 2 Geranylgeranyl diphosphate => Diphosphate + Prephytoene diphosphate, EC 2.5.1.32, 2.5.1.148
   2 Geranylgeranyl diphosphate -> Diphosphate + Prephytoene diphosphate  (cytoplasmic)
   Genes: Afer_0469

2. Prephytoene diphosphate => Diphosphate + 15-cis-Phytoene, EC 2.5.1.32
   Prephytoene diphosphate -> Diphosphate + 15-cis-Phytoene  (cytoplasmic)
   Genes: Afer_0469

3. Prephytoene diphosphate => all-trans-Phytoene + Diphosphate, EC 2.5.1.32
   Prephytoene diphosphate -> Diphosphate + all-trans-Phytoene  (cytoplasmic)
   Genes: Afer_0469